Starch and sucrose metabolism in Thermotoga maritima (strain ATCC 43589 / MSB8 / DSM 3109 / JCM 10099)
Subsystem of Path2Models BMID000000142591, a genome-scale metabolic model of Thermotoga maritima (strain ATCC 43589 / MSB8 / DSM 3109 / JCM 10099). It holds 6 reactions and 7 genes.
The model assigns no subsystems; reactions are grouped by the KEGG pathway of their KEGG reaction, so a group may be only a fragment of its pathway. Arrows are two-way because the pipeline did not curate directions.

reaction | equation | compartment | EC | gene rule | PMID
MNXR6562_i: beta-D-Glucose 1-phosphate 1,6-phosphomutase | beta-D-glucose 1-phosphate(2-) <-> beta-D-glucose 6-phosphate(2-) | intracellular | 5.4.2.6 | MetaCyc_GC6P_1285_MONOMER | -
MNXR35952_i: ATP:D-fructose 6-phosphotransferase | H(+) + ADP + beta-D-fructofuranose 6-phosphate(2-) <-> beta-D-fructofuranose + ATP | intracellular | 2.7.1.1, 2.7.1.4 | MetaCyc_GC6P_309_MONOMER | -
MNXR11052_i: sucrose alpha-glucohydrolase | sucrose + H2O <-> beta-D-fructofuranose + alpha-D-glucose | intracellular | 3.2.1.20, 3.2.1.21, 3.2.1.22, 3.2.1.26, 3.2.1.48 | MetaCyc_GC6P_1451_MONOMER | -
MNXR35757_i: alpha-D-Glucose 6-phosphate ketol-isomerase | beta-D-fructofuranose 6-phosphate(2-) <-> alpha-D-glucose 6-phosphate(2-) | intracellular | 5.3.1.9 | MetaCyc_GC6P_1420_MONOMER | -
MNXR34277_i: alpha-D-Glucose 1-phosphate 1,6-phosphomutase | alpha-D-glucose 6-phosphate(2-) <-> alpha-D-glucose 1-phosphate(2-) | intracellular | 5.4.2.10, 5.4.2.2, 5.4.2.5, 5.4.2.6, 5.4.2.8 | MetaCyc_GC6P_796_MONOMER | -
MNXR33815_i: ATP:alpha-D-glucose-1-phosphate adenylyltransferase | H(+) + ATP + alpha-D-glucose 1-phosphate(2-) <-> diphosphate(3-) + ADP-D-glucose | intracellular | 2.7.7.27 | MetaCyc_GC6P_252_MONOMER or MetaCyc_GC6P_253_MONOMER | -

Genes: MetaCyc_GC6P_1285_MONOMER, MetaCyc_GC6P_252_MONOMER, MetaCyc_GC6P_253_MONOMER, MetaCyc_GC6P_309_MONOMER, MetaCyc_GC6P_1420_MONOMER, MetaCyc_GC6P_1451_MONOMER, MetaCyc_GC6P_796_MONOMER